SRR9219863.asm1 (Gibbons-Lab/2021_microbiome_course_data): Redox Metabolism
Organism: an organism or community that the file does not name
8 reactions and 11 genes.
The model file names no subsystems; reactions are grouped by the subsystem or pathway that their identifiers have in BiGG, VMH, KEGG or MetaCyc, so a group may be only a fragment of its pathway.

1. Aldehyde dehydrogenase  formaldehyde  NAD (ALDD1), EC 1.2.1.46
   Formaldehyde + H2O + NAD+ → Formate + 2 H+ + NADH  (cytosol)
   Genes: k141_1227_125 or k141_1313_1 or k141_766_42
   Rhea 16425, 16426; KEGG R00604; MetaNetX MNXR95732

2. CYTBD2
   2 H+ [cytosol] + Menaquinol 8 [cytosol] + 0.5 O2 [cytosol] → H2O [cytosol] + 2 H+ [extracellular space] + Menaquinone 8 [cytosol]
   Genes: k141_1376_15 and k141_198_39 and k141_545_45
   MetaNetX MNXR97032

3. Formyl coa hydrolase (FCOAH2), EC 3.1.2.10
   Formyl-CoA(4-) + H2O → CoA + Formate + H+  (cytosol)
   Genes: k141_730_64
   Rhea 19741, 19742; KEGG R00521; MetaNetX MNXR99473

4. MYCTR
   2 Mycothiol (reduced) + NADP+ ⇌ H+ + Mycothiol (oxidized - dimer) + NADPH  (cytosol)
   Genes: k141_301_1
   MetaNetX MNXR101792

5. MYCTR2
   Oxidized glutathione + 2 Mycothiol (reduced) → 2 Reduced glutathione + Mycothiol (oxidized - dimer)  (cytosol)
   Genes: k141_301_1
   MetaNetX MNXR101793

6. Nitronate Monooxygenase (NMO)
   Ethanolamine + Reduced FMN + O2 → Acetaldehyde + FMN C17H19N4O9P + Nitrite + 6 H+  (cytosol)
   Genes: k141_300_2

7. CMCBTFL
   Carboxymycobactin T (R=8 carbon, final carbon is carboxyl group) [cytosol] + Iron (Fe3+) [extracellular space] → Iron(III) chelated carboxymycobactin T (R=8 carbon, final carbon is carboxyl group) [cytosol]
   Genes: k141_237_5 and k141_545_20
   MetaNetX MNXR96798

8. CMCBTFU
   Iron(III) chelated carboxymycobactin T (R=8 carbon, final carbon is carboxyl group) → Carboxymycobactin T (R=8 carbon, final carbon is carboxyl group) + Iron (Fe3+) + H+  (cytosol)
   Genes: k141_237_5 and k141_545_20
   MetaNetX MNXR96799